Synthesis and degradation of ketone bodies in Firmicutes bacterium CAG:102 (metagenomic species pangenome msp_0258)
Subsystem of Gut microbiome atlas model msp_0258, a genome-scale metabolic model of Firmicutes bacterium CAG:102 (metagenomic species pangenome msp_0258). It holds 3 reactions.
The model file names no subsystems; reactions are grouped by the subsystem or pathway that their identifiers have in BiGG, VMH, KEGG or MetaCyc, so a group may be only a fragment of its pathway.

1. (S)-3-Hydroxy-3-methylglutaryl-CoA acetoacetate-lyase (rxn00991), EC 4.1.3.4
   HMG-CoA ⇌ Acetyl-CoA + Acetoacetate  (cytosol)

2. Succinyl-CoA:3-oxo-acid CoA-transferase (rxn00290), EC 2.8.3.5
   Succinyl-CoA + Acetoacetate ⇌ Succinate + Acetoacetyl-CoA  (cytosol)

3. (R)-3-Hydroxybutanoate:NAD+ oxidoreductase (rxn00992), EC 1.1.1.30
   NAD + (R)-3-Hydroxybutanoate ⇌ NADH + H+ + Acetoacetate  (cytosol)